Ec_iAF1260_anaerobic_glc10_acetate (desmondlun/MOST): Alternate Carbon Metabolism
Organism: Escherichia coli str. K-12 substr. MG1655
182 reactions and 161 genes.

1. 2 dehydro D gluconate reductase NADH (2DGLCNRx)
   2 Dehydro D gluconate + H + Nicotinamide adenine dinucleotide reduced => D Gluconate + NAD+  (cytosol)
   Genes: ghrB

2. 5 dehydro D gluconate reductase (5DGLCNR), EC 1.1.1.69
   5 Dehydro D gluconate + H + Nicotinamide adenine dinucleotide phosphate reduced <=> D Gluconate + NADP+  (cytosol)
   Genes: idnO

3. gluconokinase (GNK), EC 2.7.1.12
   ATP + D Gluconate => 6 Phospho D gluconate + ADP + H  (cytosol)
   Genes: idnK or gntK

4. 2 dehydro D gluconate reductase NADPH (2DGLCNRy), EC 1.1.1.215
   2 Dehydro D gluconate + H + Nicotinamide adenine dinucleotide phosphate reduced => D Gluconate + NADP+  (cytosol)
   Genes: ghrB

5. 3 hydroxycinnamate hydroxylase (3HCINNMH), EC 1.14.13.127
   3 hydroxycinnamic acid + H + Nicotinamide adenine dinucleotide reduced + O2 => 2 3 dihydroxicinnamic acid + H2O + NAD+  (cytosol)
   Genes: mhpA

6. 2 3 dihydroxycinnamate 1 2 dioxygenase (DHCINDO), EC 1.13.11.16
   2 3 dihydroxicinnamic acid + O2 => H + 2 hydroxy 6 ketononatrienedioate  (cytosol)
   Genes: mhpB

7. 2 hydroxy 6 ketononotrienedioate hydrolase (HKNTDH), EC 3.7.1.14
   H2O + 2 hydroxy 6 ketononatrienedioate => Fumarate + H + 2 Oxopent 4 enoate  (cytosol)
   Genes: mhpC

8. 2 oxopent 4 enoate hydratase (OP4ENH), EC 4.2.1.80
   H2O + 2 Oxopent 4 enoate => 4 Hydroxy 2 oxopentanoate  (cytosol)
   Genes: mhpD

9. 4 hydroxy 2 oxopentanoate aldolase (HOPNTAL), EC 4.1.2, 4.1.2.n4, 4.1.3.39
   4 Hydroxy 2 oxopentanoate => Acetaldehyde + Pyruvate  (cytosol)
   Genes: mhpE

10. aldehyde dehydrogenase acetaldehyde NAD (ALDD2x), EC 1.2.1.3
   Acetaldehyde + H2O + NAD+ => Acetate + 2 H + Nicotinamide adenine dinucleotide reduced  (cytosol)
   Genes: puuC

11. aldehyde dehydrogenase acetaldehyde NADP (ALDD2y), EC 1.2.1.4
   Acetaldehyde + H2O + NADP+ => Acetate + 2 H + Nicotinamide adenine dinucleotide phosphate reduced  (cytosol)
   Genes: aldB

12. 2 dehydro 3 deoxy 6 phosphogalactonate aldolase (DDPGALA), EC 4.1.2.21
   2 Dehydro 3 deoxy D galactonate 6 phosphate <=> Glyceraldehyde 3 phosphate + Pyruvate  (cytosol)
   Genes: dgoA

13. Tagatose bisphosphate aldolase (TGBPA), EC 4.1.2.40
   D Tagatose 1 6 biphosphate <=> Dihydroxyacetone phosphate + Glyceraldehyde 3 phosphate  (cytosol)
   Genes: (kbaZ and kbaY) or (gatZ and gatY)

14. L fuculose 1 phosphate aldolase (FCLPA), EC 4.1.2.17
   L Fuculose 1 phosphate <=> Dihydroxyacetone phosphate + L Lactaldehyde  (cytosol)
   Genes: fucA or ygbL

15. glycerol 3 phosphate dehydrogenase NADP (G3PD2), EC 1.1.1.94
   Glycerol 3 phosphate + NADP+ <=> Dihydroxyacetone phosphate + H + Nicotinamide adenine dinucleotide phosphate reduced  (cytosol)
   Genes: gpsA

16. Rhamnulose 1 phosphate aldolase (RMPA), EC 4.1.2.19
   L Rhamnulose 1 phosphate <=> Dihydroxyacetone phosphate + L Lactaldehyde  (cytosol)
   Genes: rhaD

17. lactaldehyde dehydrogenase (LCADi), EC 1.2.1.21
   H2O + L Lactaldehyde + NAD+ => 2 H + L Lactate + Nicotinamide adenine dinucleotide reduced  (cytosol)
   Genes: aldA

18. lacaldehyde reductase S propane 1 2 diol forming (LCARS), EC 1.1.1.77
   H + L Lactaldehyde + Nicotinamide adenine dinucleotide reduced <=> S Propane 1 2 diol + NAD+  (cytosol)
   Genes: fucO

19. methylisocitrate lyase (MCITL2), EC 4.1.3.30
   methylisocitrate <=> Pyruvate + Succinate  (cytosol)
   Genes: prpB

20. Propanoyl CoA succinate CoA transferase (PPCSCT), EC 2.8.3.1
   Propanoyl CoA + Succinate => Propionate n C30 + Succinyl CoA  (cytosol)
   Genes: scpC

21. acetate CoA ligase ADP forming (ACCOAL), EC 6.2.1.13
   ATP + CoA + Propionate n C30 => ADP + Phosphate + Propanoyl CoA  (cytosol)
   Genes: prpE

22. 2 methylcitrate synthase (MCITS), EC 4.1.3.31
   H2O + Oxaloacetate + Propanoyl CoA => 2 Methylcitrate + CoA + H  (cytosol)
   Genes: prpC

23. 2 methylcitrate dehydratase (MCITD), EC 4.2.1.79
   2 Methylcitrate => cis 2 Methylaconitate + H2O  (cytosol)
   Genes: prpD

24. 2 methylisocitrate dehydratase (MICITD), EC 4.2.1.99
   cis 2 Methylaconitate + H2O => methylisocitrate  (cytosol)
   Genes: acnB

25. Phosphate acetyltransferase (PTA2), EC 2.3.1.222, 2.3.1.8
   Phosphate + Propanoyl CoA => CoA + Propanoyl phosphate  (cytosol)
   Genes: pta

26. Propionate kinase (PPAKr), EC 2.7.2.1
   ADP + Propanoyl phosphate <=> ATP + Propionate n C30  (cytosol)
   Genes: tdcD

27. Methylmalonyl CoA mutase (MMM2), EC 5.4.99.2
   Succinyl CoA => R Methylmalonyl CoA  (cytosol)
   Genes: scpA

28. methylmalonyl CoA epimerase (MME), EC 5.1.99.1
   R Methylmalonyl CoA <=> S Methylmalonyl CoA  (cytosol)

29. Methylmalonyl CoA decarboxylase (MMCD), EC 4.1.1.41
   H + S Methylmalonyl CoA => CO2 + Propanoyl CoA  (cytosol)
   Genes: scpB

30. 3 3 hydroxy phenyl propionate hydroxylase (3HPPPNH), EC 1.14.13.127
   3 3 hydroxy phenyl propionate + H + Nicotinamide adenine dinucleotide reduced + O2 => 3 2 3 Dihydroxyphenyl propanoate + H2O + NAD+  (cytosol)
   Genes: mhpA

31. 2 3 dihydroxypheylpropionate 1 2 dioxygenase (HPPPNDO), EC 1.13.11.16
   3 2 3 Dihydroxyphenyl propanoate + O2 => H + 2 Hydroxy 6 oxonona 2 4 diene 1 9 dioate  (cytosol)
   Genes: mhpB

32. 2 hydroxy 6 ketonona 2 4 dienedioic acid hydrolase (HKNDDH), EC 3.7.1.14
   H2O + 2 Hydroxy 6 oxonona 2 4 diene 1 9 dioate => H + 2 Oxopent 4 enoate + Succinate  (cytosol)
   Genes: mhpC

33. arabinose 5 phosphate isomerase (A5PISO), EC 5.3.1.13
   D Ribulose 5 phosphate <=> D Arabinose 5 phosphate  (cytosol)
   Genes: gutQ or kdsD

34. alpha amylase (AAMYL)
   1 4 alpha D glucan => Maltohexaose  (cytosol)
   Genes: amyA

35. Amylomaltase maltohexaose (AMALT4), EC 2.4.1.25
   Maltose + Maltohexaose => D Glucose + Maltoheptaose  (cytosol)
   Genes: malQ

36. D glucose O acetyltransferase (GLCATr), EC 2.3.1.79
   Acetyl CoA + D Glucose <=> 6 Acetyl D glucose + CoA  (cytosol)
   Genes: maa

37. xylose isomerase (XYLI2), EC 5.3.1.5
   D Glucose <=> D Fructose  (cytosol)
   Genes: xylA

38. hexokinase D fructoseATP (HEX7), EC 2.7.1.1
   ATP + D Fructose => ADP + D Fructose 6 phosphate + H  (cytosol)
   Genes: mak

39. Allulose 6 phosphate epimerase (ALLULPE), EC 5.1.3, 5.1.3.-
   Allulose 6 phosphate <=> D Fructose 6 phosphate  (cytosol)
   Genes: alsE

40. D fructose 6 phosphate phosphatase (F6PP)
   D Fructose 6 phosphate + H2O => D Fructose + Phosphate  (cytosol)
   Genes: ybiV

41. mannitol 1 phosphate 5 dehydrogenase (M1PD), EC 1.1.1.17
   D Mannitol 1 phosphate + NAD+ <=> D Fructose 6 phosphate + H + Nicotinamide adenine dinucleotide reduced  (cytosol)
   Genes: mtlD

42. mannose 6 phosphate isomerase (MAN6PI), EC 5.3.1.8
   D Mannose 6 phosphate <=> D Fructose 6 phosphate  (cytosol)
   Genes: manA

43. sorbitol 6 phosphate dehydrogenase (SBTPD), EC 1.1.1.140
   NAD+ + D Sorbitol 6 phosphate <=> D Fructose 6 phosphate + H + Nicotinamide adenine dinucleotide reduced  (cytosol)
   Genes: srlD

44. Maltodextrin glucosidase maltoheptaose (MLTG5), EC 3.2.1.20
   H2O + Maltoheptaose => D Glucose + Maltohexaose  (cytosol)
   Genes: malZ

45. Maltodextrin glucosidase maltohexaose (MLTG4), EC 3.2.1.20
   H2O + Maltohexaose => D Glucose + Maltopentaose  (cytosol)
   Genes: malZ

46. Amylomaltase maltopentaose (AMALT3), EC 2.4.1.25
   Maltose + Maltopentaose => D Glucose + Maltohexaose  (cytosol)
   Genes: malQ

47. Maltodextrin phosphorylase maltohexaose (MLTP2), EC 2.4.1.1
   Maltohexaose + Phosphate <=> D Glucose 1 phosphate + Maltopentaose  (cytosol)
   Genes: malP

48. Maltodextrin phosphorylase maltopentaose (MLTP1), EC 2.4.1.1
   Maltopentaose + Phosphate <=> D Glucose 1 phosphate + Maltotetraose  (cytosol)
   Genes: malP

49. Maltodextrin phosphorylase maltoheptaose (MLTP3), EC 2.4.1.1
   Maltoheptaose + Phosphate <=> D Glucose 1 phosphate + Maltohexaose  (cytosol)
   Genes: malP

50. phosphoglucomutase (PGMT), EC 5.4.2.2
   D Glucose 1 phosphate <=> D Glucose 6 phosphate  (cytosol)
   Genes: pgm or yqaB

51. Fructoselysine phosphate deglycase (FRULYSDG)
   fructoselysine Phosphate + H2O <=> D Glucose 6 phosphate + L Lysine  (cytosol)
   Genes: frlB

52. alpha alpha trehalose phosphate synthase UDP forming (TRE6PS), EC 2.4.1.15
   D Glucose 6 phosphate + UDPglucose => H + alpha alpha Trehalose 6 phosphate + UDP  (cytosol)
   Genes: otsA

53. trehalose 6 phosphate hydrolase (TRE6PH), EC 3.2.1.93
   H2O + alpha alpha Trehalose 6 phosphate => D Glucose 6 phosphate + D Glucose  (cytosol)
   Genes: treC

54. trehalose phosphatase (TRE6PP), EC 3.1.3.12
   H2O + alpha alpha Trehalose 6 phosphate => Phosphate + Trehalose  (cytosol)
   Genes: otsB

55. alpha alpha trehalase (TREH), EC 3.2.1.28
   H2O + Trehalose => 2 D Glucose  (cytosol)
   Genes: treF

56. UDPglucose hexose 1 phosphate uridylyltransferase (UGLT), EC 2.7.7.12
   alpha D Galactose 1 phosphate + UDPglucose <=> D Glucose 1 phosphate + UDPgalactose  (cytosol)
   Genes: galT

57. UDPglucose 4 epimerase (UDPG4E), EC 5.1.3.2
   UDPglucose <=> UDPgalactose  (cytosol)
   Genes: galE

58. Amylomaltase maltotetraose (AMALT2), EC 2.4.1.25
   Maltose + Maltotetraose => D Glucose + Maltopentaose  (cytosol)
   Genes: malQ

59. Maltodextrin glucosidase maltopentaose (MLTG3), EC 3.2.1.20, 3.2.1.74
   H2O + Maltopentaose => D Glucose + Maltotetraose  (cytosol)
   Genes: malZ

60. Maltodextrin glucosidase maltotetraose (MLTG2)
   H2O + Maltotetraose => D Glucose + Maltotriose  (cytosol)
   Genes: malZ

61. Amylomaltase maltotriose (AMALT1), EC 2.4.1.25
   Maltose + Maltotriose => D Glucose + Maltotetraose  (cytosol)
   Genes: malQ

62. Maltodextrin glucosidase maltotriose (MLTG1), EC 3.2.1.20
   H2O + Maltotriose => D Glucose + Maltose  (cytosol)
   Genes: malZ

63. maltose O acetyltransferase (MALTATr), EC 2.3.1.79
   Acetyl CoA + Maltose <=> Acetyl maltose + CoA  (cytosol)
   Genes: maa

64. alpha amylase periplasm (AAMYLpp)
   1 4 alpha D glucan => Maltohexaose  (periplasm)
   Genes: malS

65. Arbutin 6 phosphate glucohydrolase (AB6PGH), EC 3.2.1.86
   Arbutin 6 phosphate + H2O => D Glucose 6 phosphate + Hydroquinone  (cytosol)
   Genes: bglA

66. acetyl CoAacetoacetyl CoA transferase (ACACCT), EC 2.8.3.8, 2.8.3.9
   Acetoacetate + Acetyl CoA => Acetoacetyl CoA + Acetate  (cytosol)
   Genes: atoD and atoA

67. N acetylmuramate 6 phosphate hydrolase (ACM6PH), EC 4.2.1.126
   N acetylmuramate 6 phosphate + H2O => N Acetyl D glucosamine 6 phosphate + D Lactate  (cytosol)

68. N acetylglucosamine 6 phosphate deacetylase (AGDC), EC 3.5.1.25
   N Acetyl D glucosamine 6 phosphate + H2O => Acetate + D Glucosamine 6 phosphate  (cytosol)
   Genes: nagA

69. glucosamine 6 phosphate deaminase (G6PDA), EC 3.5.99.6
   D Glucosamine 6 phosphate + H2O => D Fructose 6 phosphate + Ammonium  (cytosol)
   Genes: nagB

70. N acetylmannosamine 6 phosphate epimerase (AMANAPEr), EC 5.1.3.9
   N Acetyl D mannosamine 6 phosphate <=> N Acetyl D glucosamine 6 phosphate  (cytosol)
   Genes: nanE

71. N Acetylneuraminate lyase (ACNML), EC 4.1.3.3
   N Acetylneuraminate => N Acetyl D mannosamine + Pyruvate  (cytosol)
   Genes: nanA

72. N acetyl D mannosamine kinase (AMANK), EC 2.7.1.60
   N Acetyl D mannosamine + ATP => N Acetyl D mannosamine 6 phosphate + ADP + H  (cytosol)
   Genes: nanK

73. adenosine hydrolase (ADNUC), EC 3.2.2.8
   Adenosine + H2O => Adenine + D Ribose  (cytosol)
   Genes: rihC

74. ribokinase (RBK), EC 2.7.1.15
   ATP + D Ribose => ADP + H + alpha D Ribose 5 phosphate  (cytosol)
   Genes: rbsK

75. phosphopentomutase (PPM), EC 5.4.2.7
   alpha D Ribose 1 phosphate <=> alpha D Ribose 5 phosphate  (cytosol)
   Genes: deoB or yhfW

76. ribose 5 phosphate phosphatase (R5PP)
   H2O + alpha D Ribose 5 phosphate => Phosphate + D Ribose  (cytosol)
   Genes: ybiV

77. alcohol dehydrogenase glycerol (ALCD19), EC 1.1.1.1
   D Glyceraldehyde + H + Nicotinamide adenine dinucleotide reduced <=> Glycerol + NAD+  (cytosol)
   Genes: frmA

78. Glycerol dehydrogenase (GLYCDx), EC 1.1.1.6
   Glycerol + NAD+ => Dihydroxyacetone + H + Nicotinamide adenine dinucleotide reduced  (cytosol)
   Genes: gldA

79. Dihydroxyacetone phosphotransferase (DHAPT), EC 2.7.1.121
   Dihydroxyacetone + Phosphoenolpyruvate => Dihydroxyacetone phosphate + Pyruvate  (cytosol)
   Genes: dhaK and dhaL and dhaM and ptsH and ptsI

80. glycerol kinase (GLYK), EC 2.7.1.30
   ATP + Glycerol => ADP + Glycerol 3 phosphate + H  (cytosol)
   Genes: glpK

81. glycerol 3 phosphatase (G3PT), EC 3.1.3.2, 3.1.3.21
   Glycerol 3 phosphate + H2O => Glycerol + Phosphate  (cytosol)
   Genes: ybiV

82. aldehyde dehydrogenase phenylacetaldehyde NAD (ALDD19x), EC 1.2.1.39
   H2O + NAD+ + Phenylacetaldehyde => 2 H + Nicotinamide adenine dinucleotide reduced + Phenylacetic acid  (cytosol)
   Genes: feaB

83. phenylacetate CoA ligase (PACCOAL), EC 6.2.1.30
   ATP + CoA + Phenylacetic acid => AMP + Phenylacetyl CoA + Diphosphate  (cytosol)
   Genes: paaK

84. aldehyde dehydrogenase propanal NADP (ALDD3y)
   H2O + NADP+ + Propanal => 2 H + Nicotinamide adenine dinucleotide phosphate reduced + Propionate n C30  (cytosol)
   Genes: aldB

85. aldehyde dehydrogenase butanal NAD (ALDD4)
   Butanal + H2O + NAD+ => Butyrate n C40 + 2 H + Nicotinamide adenine dinucleotide reduced  (cytosol)

86. Acetyl CoAbutyrate CoA transferase (BUTCT), EC 2.8.3.8
   Acetyl CoA + Butyrate n C40 => Acetate + Butanoyl CoA  (cytosol)
   Genes: atoD and atoA

87. Allose kinase (ALLK), EC 2.7.1.55
   D Allose + ATP => ADP + D Allose 6 phosphate + H  (cytosol)
   Genes: alsK

88. Allose 6 phosphate isomerase (ALLPI), EC 5.3.1.6
   D Allose 6 phosphate <=> Allulose 6 phosphate  (cytosol)
   Genes: rpiB

89. allantoate amidohydrolase (ALLTAMH), EC 3.5.3.9
   Allantoate + 2 H + 2 H2O => CO2 + 2 Ammonium + Ureidoglycolate  (cytosol)
   Genes: allC

90. ureidoglycolate dehydrogenase (URDGLYCD), EC 1.1.1.154
   NAD+ + Ureidoglycolate => H + Nicotinamide adenine dinucleotide reduced + Oxalureate  (cytosol)
   Genes: allD

91. altronate hydrolase (ALTRH), EC 4.2.1.7
   D Altronate => 2 Dehydro 3 deoxy D gluconate + H2O  (cytosol)
   Genes: uxaA

92. 2 dehydro 3 deoxygluconokinase (DDGLK), EC 2.7.1.45
   2 Dehydro 3 deoxy D gluconate + ATP => 2 Dehydro 3 deoxy D gluconate 6 phosphate + ADP + H  (cytosol)
   Genes: kdgK

93. L arabinose isomerase (ARAI), EC 5.3.1.4
   L Arabinose <=> L Ribulose  (cytosol)
   Genes: araA

94. L ribulokinase L ribulose (RBK_L1), EC 2.7.1.16
   ATP + L Ribulose => ADP + H + L Ribulose 5 phosphate  (cytosol)
   Genes: araB

95. L ribulose phosphate 4 epimerase (RBP4E), EC 5.1.3.4
   L Ribulose 5 phosphate <=> D Xylulose 5 phosphate  (cytosol)
   Genes: araD or ulaF or sgbE

96. L ascorbate 6 phosphate lactonase (ASCBPL), EC 3.1.1, 3.1.1.-
   L ascorbate 6 phosphate + H2O => 3 keto L gulonate 6 phosphate + H  (cytosol)
   Genes: ulaG

97. 3 keto L gulonate 6 phosphate decarboxylase (KG6PDC), EC 4.1.1.85
   3 keto L gulonate 6 phosphate + H => CO2 + L Xylulose 5 phosphate  (cytosol)
   Genes: ulaD or sgbH

98. L xylulose 5 phosphate 3 epimerase (X5PL3E), EC 5.-.-.-, 5.1.3.22
   L Xylulose 5 phosphate => L Ribulose 5 phosphate  (cytosol)
   Genes: ulaE

99. Cinnamate dioxygenase (CINNDO), EC 1.14.12.19
   trans Cinnamate + H + Nicotinamide adenine dinucleotide reduced + O2 => cis 3 3 carboxyethenyl 3 5 cyclohexadiene 1 2 diol + NAD+  (cytosol)
   Genes: hcaE and hcaF and hcaC and hcaD

100. 2 3 dihydroxycinnamate dehydrogenase (DHCIND), EC 1.3.1.87
   cis 3 3 carboxyethenyl 3 5 cyclohexadiene 1 2 diol + NAD+ => 2 3 dihydroxicinnamic acid + H + Nicotinamide adenine dinucleotide reduced  (cytosol)
   Genes: hcaB

101. Cytidine hydrolase (CYTDH), EC 3.2.2.8
   Cytidine + H2O => Cytosine + D Ribose  (cytosol)
   Genes: rihB or rihA or rihC

102. 2 3 diaminopropionate amonnia lyase (DAPAL), EC 4.3.1.15
   2 3 diaminopropionate + H2O => 2 Ammonium + Pyruvate  (cytosol)
   Genes: ygeX

103. 2 5 diketo D gluconate reductase (DKGLCNR1)
   2 5 diketo D gluconate + H + Nicotinamide adenine dinucleotide phosphate reduced => 2 Dehydro L gulonate + NADP+  (cytosol)
   Genes: dkgA or dkgB

104. 2 dehydro L gulonate reductase NADH (2DGULRx)
   2 Dehydro L gulonate + H + Nicotinamide adenine dinucleotide reduced => L Idonate + NAD+  (cytosol)
   Genes: ghrB

105. L idonate 5 dehydrogenase (IDOND), EC 1.1.1.264, 1.1.1.366
   5 Dehydro D gluconate + H + Nicotinamide adenine dinucleotide reduced <=> L Idonate + NAD+  (cytosol)
   Genes: idnD

106. 2 dehydro L gulonate reductase NADPH (2DGULRy)
   2 Dehydro L gulonate + H + Nicotinamide adenine dinucleotide phosphate reduced => L Idonate + NADP+  (cytosol)
   Genes: ghrB

107. 2 5 diketo D gluconate reductase NADH (DKGLCNR2x)
   2 5 diketo D gluconate + H + Nicotinamide adenine dinucleotide reduced => 5 Dehydro D gluconate + NAD+  (cytosol)
   Genes: ghrB

108. L indonate 5 dehydrogenase NADP (IDOND2), EC 1.1.1.264
   5 Dehydro D gluconate + H + Nicotinamide adenine dinucleotide phosphate reduced => L Idonate + NADP+  (cytosol)
   Genes: idnD

109. 2 5 diketo D gluconate reductase NADPH (DKGLCNR2y), EC 1.1.1, 1.1.1.215
   2 5 diketo D gluconate + H + Nicotinamide adenine dinucleotide phosphate reduced => 5 Dehydro D gluconate + NADP+  (cytosol)
   Genes: ghrB

110. 2 3 dioxo L gulonate reductase (DOGULNR), EC 1.1.1.130
   2 3 Dioxo L gulonate + H + Nicotinamide adenine dinucleotide reduced => 3 Dehydro L gulonate + NAD+  (cytosol)
   Genes: yiaK

111. 3 keto L gulonate kinase (3KGK), EC 2.7.1.53
   3 Dehydro L gulonate + ATP => 3 keto L gulonate 6 phosphate + ADP + H  (cytosol)
   Genes: lyxK

112. L fucose isomerase (FCI), EC 5.3.1.25
   L Fucose <=> L fuculose  (cytosol)
   Genes: fucI

113. L fuculokinase (FCLK), EC 2.7.1.51
   ATP + L fuculose => ADP + L Fuculose 1 phosphate + H  (cytosol)
   Genes: fucK

114. beta fructofuranosidase (FFSD), EC 3.2.1.26
   H2O + Sucrose 6 phosphate => D Fructose + D Glucose 6 phosphate  (cytosol)

115. fructose 1 phosphate kinase (FRUK), EC 2.7.1.56
   ATP + D Fructose 1 phosphate => ADP + D Fructose 1 6 bisphosphate + H  (cytosol)
   Genes: fruK

116. fructoselysine 3 epimerase (FRULYSE)
   psicoselysine <=> fructoselysine  (cytosol)
   Genes: frlC

117. Fructoselysine Kinase (FRULYSK)
   ATP + fructoselysine => ADP + fructoselysine Phosphate + H  (cytosol)
   Genes: frlD

118. glycerol 2 phosphate phosphatase periplasmic (G2PPpp), EC 3.1.3.19
   Glycerol 2 phosphate + H2O => Glycerol + Phosphate  (periplasm)
   Genes: aphA

119. galactarate dehydratase (GALCTD), EC 4.2.1.42
   D Galactarate => 5 Dehydro 4 deoxy D glucarate + H2O  (cytosol)
   Genes: garD

120. 5 dehydro 4 deoxyglucarate aldolase (GLCRAL), EC 4.1.2.20
   5 Dehydro 4 deoxy D glucarate => 2 Hydroxy 3 oxopropanoate + Pyruvate  (cytosol)
   Genes: garL

121. hydroxypyruvate isomerase (HPYRI), EC 5.3.1.22
   Hydroxypyruvate <=> 2 Hydroxy 3 oxopropanoate  (cytosol)
   Genes: hyi

122. tartronate semialdehyde reductase (TRSARr), EC 1.1.1.60
   2 Hydroxy 3 oxopropanoate + H + Nicotinamide adenine dinucleotide reduced <=> R Glycerate + NAD+  (cytosol)
   Genes: glxR or garR

123. L galactonate oxidoreductase (GALCTLO), EC 1.1.1.
   L Galactonate + NAD+ => H + Nicotinamide adenine dinucleotide reduced + D Tagaturonate  (cytosol)
   Genes: lgoD

124. glucuronate isomerase D galacturonate (GUI2), EC 5.3.1.12
   D Galacturonate <=> D Tagaturonate  (cytosol)
   Genes: uxaC

125. tagaturonate reductase (TAGURr), EC 1.1.1.58
   D Altronate + NAD+ <=> H + Nicotinamide adenine dinucleotide reduced + D Tagaturonate  (cytosol)
   Genes: uxaB

126. galactonate dehydratase (GALCTND), EC 4.2.1.6
   D Galactonate => 2 Dehydro 3 deoxy D galactonate + H2O  (cytosol)
   Genes: dgoD

127. 2 dehydro 3 deoxygalactonokinase (DDGALK), EC 2.7.1.58
   2 Dehydro 3 deoxy D galactonate + ATP => 2 Dehydro 3 deoxy D galactonate 6 phosphate + ADP + H  (cytosol)
   Genes: dgoK

128. aldose 1 epimerase (GALM2pp), EC 5.1.3.3
   beta D Galactose => D Galactose  (periplasm)
   Genes: galM

129. a galactosidase melibiose (GALS3), EC 3.2.1.22
   H2O + Melibiose => D Galactose + D Glucose  (cytosol)
   Genes: melA

130. galactokinase (GALKr), EC 2.7.1.6
   ATP + D Galactose <=> ADP + alpha D Galactose 1 phosphate + H  (cytosol)
   Genes: galK or wcaK

131. glucarate dehydratase (GLCRD), EC 4.2.1.40
   D Glucarate => 5 Dehydro 4 deoxy D glucarate + H2O  (cytosol)
   Genes: gudD or gudX

132. Galactitol 1 phosphate dehydrogenase (GLTPD), EC 1.1.1.251, 1.1.1.
   Galactitol 1 phosphate + NAD+ <=> H + Nicotinamide adenine dinucleotide reduced + D Tagatose 6 phosphate  (cytosol)
   Genes: gatD

133. Phosphofructokinase (PFK_2), EC 2.7.1.11
   ATP + D Tagatose 6 phosphate => ADP + H + D Tagatose 1 6 biphosphate  (cytosol)
   Genes: pfkA

134. glucuronate isomerase D glucuronate (GUI1), EC 5.3.1.12
   D Glucuronate <=> D Fructuronate  (cytosol)
   Genes: uxaC

135. Mannonate oxidoreductase (MANAO), EC 1.1.1.57
   D Mannonate + NAD+ <=> D Fructuronate + H + Nicotinamide adenine dinucleotide reduced  (cytosol)
   Genes: uxuB

136. Hydroxypyruvate reductase NADH (HPYRRx), EC 1.1.1.26, 1.1.1.29, 1.1.1.81
   H + Hydroxypyruvate + Nicotinamide adenine dinucleotide reduced => R Glycerate + NAD+  (cytosol)
   Genes: ghrA or ghrB

137. Hydroxypyruvate reductase NADPH (HPYRRy), EC 1.1.1, 1.1.1.79, 1.1.1.81
   H + Hydroxypyruvate + Nicotinamide adenine dinucleotide phosphate reduced => R Glycerate + NADP+  (cytosol)
   Genes: ghrB or ghrA

138. Acetyl CoAhexanoate CoA transferase (HXCT), EC 2.8.3.8
   Acetyl CoA + Hexanoate n C60 => Acetate + Hexanoyl CoA n C60CoA  (cytosol)
   Genes: atoD and atoA

139. b galactosidase (LACZ), EC 3.2.1.23
   H2O + Lactose => D Galactose + D Glucose  (cytosol)
   Genes: lacZ

140. b galactosidase (LACZpp), EC 3.2.1.108
   H2O + Lactose => D Galactose + D Glucose  (periplasm)
   Genes: bglX

141. Lyxose isomerase (LYXI), EC 5.3.1.-
   L Lyxose => L Xylulose  (cytosol)
   Genes: rhaA

142. L xylulokinase (XYLK2), EC 2.7.1.53
   ATP + L Xylulose => ADP + H + L Xylulose 5 phosphate  (cytosol)
   Genes: araB or lyxK

143. malate decarboxylating oxidoreductase decarboxylating (MALDDH), EC 1.1.1.83
   D Malate + NAD+ => CO2 + Nicotinamide adenine dinucleotide reduced + Pyruvate  (cytosol)
   Genes: dmlA

144. 2 O alpha mannosyl 6 phosphate D glycerate hydrolase (MANPGH), EC 3.2.1.170
   H2O + 2 alpha D Mannosyl 6 phosphate D glycerate => R Glycerate + D Mannose 6 phosphate  (cytosol)
   Genes: mngB

145. mannose 6 phosphate phosphatase (MN6PP)
   H2O + D Mannose 6 phosphate => D Mannose + Phosphate  (cytosol)
   Genes: ybiV

146. hexokinase D mannoseATP (HEX4), EC 2.7.1.7
   ATP + D Mannose => ADP + H + D Mannose 6 phosphate  (cytosol)

147. phosphomannomutase (PMANM), EC 5.4.2.8
   D Mannose 1 phosphate <=> D Mannose 6 phosphate  (cytosol)
   Genes: cpsG

148. D mannonate hydrolyase (MNNH), EC 4.2.1.8
   D Mannonate => 2 Dehydro 3 deoxy D gluconate + H2O  (cytosol)
   Genes: uxuA

149. 2 Oxobutanoate formate lyase (OBTFL), EC 2.3.1, 2.3.1.54
   2 Oxobutanoate + CoA => Formate + Propanoyl CoA  (cytosol)
   Genes: ((pflA and pflB) and grcA) or (pflA and pflB) or (pflA and tdcE)

150. Phosphoglycolate phosphatase (PGLYCP), EC 3.1.3.18
   2 Phosphoglycolate + H2O => Glycolate + Phosphate  (cytosol)
   Genes: gph

151. Glycolate oxidase (GLYCTO2)
   Glycolate + Ubiquinone 8 => Glyoxylate + Ubiquinol 8  (cytosol)
   Genes: glcD and glcF and glcE

152. Glycolate oxidase (GLYCTO3)
   Glycolate + Menaquinone 8 => Glyoxylate + Menaquinol 8  (cytosol)
   Genes: glcD and glcF and glcE

153. Glycolate oxidase (GLYCTO4)
   2 Demethylmenaquinone 8 + Glycolate => 2 Demethylmenaquinol 8 + Glyoxylate  (cytosol)
   Genes: glcD and glcF and glcE

154. Phytase periplasm (PHYTSpp)
   6 H2O + myo Inositol hexakisphosphate => myo Inositol + 6 Phosphate  (periplasm)
   Genes: appA

155. phosphopentomutase 2 deoxyribose (PPM2), EC 5.4.2.7
   2 Deoxy D ribose 1 phosphate <=> 2 Deoxy D ribose 5 phosphate  (cytosol)
   Genes: deoB

156. deoxyribose phosphate aldolase (DRPA), EC 4.1.2.4
   2 Deoxy D ribose 5 phosphate => Acetaldehyde + Glyceraldehyde 3 phosphate  (cytosol)
   Genes: deoC

157. Phenylpropanoate Dioxygenase (PPPNDO), EC 1.14.12.19
   H + Nicotinamide adenine dinucleotide reduced + O2 + Phenylpropanoate => cis 3 3 carboxyethyl 3 5 cyclohexadiene 1 2 diol + NAD+  (cytosol)
   Genes: hcaE and hcaF and hcaC and hcaD

158. 2 3 dihydroxyphenylpropionate dehydrogenase (DHPPD), EC 1.3.1.87
   cis 3 3 carboxyethyl 3 5 cyclohexadiene 1 2 diol + NAD+ => 3 2 3 Dihydroxyphenyl propanoate + H + Nicotinamide adenine dinucleotide reduced  (cytosol)
   Genes: hcaB

159. ribose 1 phosphokinase (R1PK)
   ATP + alpha D Ribose 1 phosphate => ADP + H + D Ribose 1 5 bisphosphate  (cytosol)

160. ribose 1 5 bisphosphokinase (R15BPK), EC 2.7.4.23
   ATP + D Ribose 1 5 bisphosphate => ADP + 5 Phospho alpha D ribose 1 diphosphate  (cytosol)
   Genes: phnN

161. ribose 5 phosphate phosphatase (R5PPpp)
   H2O + alpha D Ribose 5 phosphate => Phosphate + D Ribose  (periplasm)
   Genes: aphA

162. L rhamnose isomerase (RMI), EC 5.3.1.14
   L Rhamnose <=> L Rhamnulose  (cytosol)
   Genes: rhaA

163. rhamnulokinase (RMK), EC 2.7.1.5
   ATP + L Rhamnulose => ADP + H + L Rhamnulose 1 phosphate  (cytosol)
   Genes: rhaB

164. L tartrate dehydratase (TARTD), EC 4.2.1.32
   L tartrate => H2O + Oxaloacetate  (cytosol)
   Genes: ttdA and ttdB

165. Taurine dioxygenase (TAUDO), EC 1.14.11.17
   2 Oxoglutarate + O2 + Taurine => Aminoacetaldehyde + CO2 + H + Sulfite + Succinate  (cytosol)
   Genes: tauD

166. alpha alpha trehalase periplasm (TREHpp), EC 3.2.1.28
   H2O + Trehalose => 2 D Glucose  (periplasm)
   Genes: treA

167. UDP N acetyl D galactosamine pyrophosphohydrolase periplasm (UACGALPpp), EC 3.6.1.45
   H2O + UDP N acetyl D galactosamine => N Acetyl D galactosamine 1 phosphate + 2 H + UMP  (periplasm)
   Genes: ushA

168. N acetyl D galactosamine 1 phosphatase periplasm (ACGAL1PPpp), EC 3.1.3.10
   N Acetyl D galactosamine 1 phosphate + H2O => N Acetyl D galactosamine + Phosphate  (periplasm)

169. UDP N acetyl D glucosamine pyrophosphohydrolase periplasm (UACGAMPpp), EC 3.6.1.45
   H2O + UDP N acetyl D glucosamine => N Acetyl D glucosamine 1 phosphate + 2 H + UMP  (periplasm)
   Genes: ushA

170. N acetyl D glucosamine 1 phosphatase periplasm (ACGAM1PPpp), EC 3.1.3.10
   N Acetyl D glucosamine 1 phosphate + H2O => N Acetyl D glucosamine + Phosphate  (periplasm)

171. UDPgalactose pyrophosphohydrolase (UDPGALPpp), EC 3.6.1.45
   H2O + UDPgalactose => alpha D Galactose 1 phosphate + 2 H + UMP  (periplasm)
   Genes: ushA

172. D galactose 1 phosphatase (GAL1PPpp), EC 3.1.3.10
   alpha D Galactose 1 phosphate + H2O => D Galactose + Phosphate  (periplasm)
   Genes: agp

173. UDPglucose pyrophosphohydrolase (UDPGPpp), EC 3.6.1.45
   H2O + UDPglucose => D Glucose 1 phosphate + 2 H + UMP  (periplasm)
   Genes: ushA

174. UDP D glucuronate pyrophosphohydrolase periplasm (UGLCURPpp), EC 3.6.1.45
   H2O + UDP D glucuronate => D Glucuronate 1 phosphate + 2 H + UMP  (periplasm)
   Genes: ushA

175. Glucuronate 1 phosphate phosphatase periplasm (GUR1PPpp)
   D Glucuronate 1 phosphate + H2O => D Glucuronate + Phosphate  (periplasm)

176. Uridine hydrolase (URIH), EC 3.2.2.8
   H2O + Uridine => D Ribose + Uracil  (cytosol)
   Genes: rihB or rihA or rihC

177. xylose isomerase (XYLI1), EC 5.3.1.5
   D Xylose <=> D Xylulose  (cytosol)
   Genes: xylA

178. xylulokinase (XYLK), EC 2.7.1.17
   ATP + D Xylulose => ADP + H + D Xylulose 5 phosphate  (cytosol)
   Genes: xylB or araB

179. gamma glutamyl gamma aminobutyric acid dehydrogenase (GGGABADr), EC 1.2.1.-
   gamma glutamyl gamma butyraldehyde + H2O + NADP+ <=> gamma glutamyl gamma aminobutyric acid + 2 H + Nicotinamide adenine dinucleotide phosphate reduced  (cytosol)
   Genes: puuC

180. gamma glutamyl gamma aminobutyric acid hydrolase (GGGABAH), EC 3.5.1.94
   gamma glutamyl gamma aminobutyric acid + H2O => 4 Aminobutanoate + L Glutamate  (cytosol)
   Genes: puuD

181. gamma glutamyl putrescine synthase (GGPTRCS), EC 6.3.1.11
   ATP + L Glutamate + Putrescine => ADP + gamma glutamyl putrescine + H + Phosphate  (cytosol)
   Genes: puuA

182. gamma glutamyl putrescine oxidase (GGPTRCO)
   gamma glutamyl putrescine + H2O + O2 => gamma glutamyl gamma butyraldehyde + Hydrogen peroxide + Ammonium  (cytosol)
   Genes: puuB